One subsystem of 1019.50 (emmamglass/Bacterial_Pathogens_GENRE_Database), a genome-scale metabolic model of Capnocytophaga sputigena: 22 reactions and 22 genes.
The model file names no subsystems; reactions are grouped by the subsystem or pathway that their identifiers have in BiGG, VMH, KEGG or MetaCyc, so a group may be only a fragment of its pathway.
Gene identifiers with a prefix, such as cspu:CGC55_00480, appear to be sequence matches in KEGG and can belong to other species.

1. Phosphoglycerate Dehydrogenase, EC 1.1.1.95
   3-Phosphoglycerate + NAD ⇌ 3-Phosphonooxypyruvate + NADH + H+  (cytosol)
   Genes: cspu:CGC55_00480 or cspu:CGC55_03365

2. 3Php Transaminase, EC 2.6.1.52
   phosphoserine + 2-Oxoglutarate ⇌ L-Glutamate + 3-Phosphonooxypyruvate  (cytosol)
   Genes: cspu:CGC55_04410

3. dihydrolipoylprotein:NAD+ oxidoreductase, EC 1.8.1.4
   Dihydrolipolprotein + NAD ⇌ Lipoylprotein + NADH + H+  (cytosol)
   Genes: cspu:CGC55_04190 or cspu:CGC55_01995

4. 5,10-Methylenetetrahydrofolate:glycine hydroxymethyltransferase, EC 2.1.2.1
   L-Serine + Tetrahydrofolate ⇌ H2O + Glycine + 5-10-Methylenetetrahydrofolate  (cytosol)
   Genes: cspu:CGC55_13275

5. Acetyl-Coa:Glycine C-Acetyltransferase, EC 2.3.1.29
   Acetyl-CoA + Glycine ⇌ L-2-Amino-acetoacetate + CoA  (cytosol)
   Genes: col:AM608_01640

6. Rxn0-5234.M.Chlamyexp.L-Allo-Threonine, EC 4.1.2.48, 4.1.2.49, 4.1.2.5
   L-Allothreonine ⇌ Glycine + Acetaldehyde  (cytosol)
   Genes: cspu:CGC55_10205

7. Threonine Aldolase, EC 4.1.2.5
   L-Threonine ⇌ Glycine + Acetaldehyde  (cytosol)
   Genes: cspu:CGC55_10205

8. Tryptophan Synthase, EC 4.2.1.20
   L-Serine + Indoleglycerol phosphate ⇌ H2O + L-Tryptophan + Glyceraldehyde3-phosphate  (cytosol)
   Genes: cspu:CGC55_12310 or cspu:CGC55_12305

9. Creatine amidinohydrolase, EC 3.5.3.3
   Creatine + H2O → Urea + Sarcosine  (cytosol)
   Genes: djj:COP05_06865

10. Cystathionine gamma-lyase, EC 4.4.1.1
   Cystathionine + H2O → NH3 + L-Cysteine + 2-Oxobutyrate  (cytosol)
   Genes: cspu:CGC55_09095

11. L-Serine Hydro-Lyase (Adding Hydrogen Sulfide, L-Cysteine-Forming), EC 4.2.1.22
   L-Serine + H+ + H2S ⇌ H2O + L-Cysteine  (cytosol)
   Genes: cspu:CGC55_02905

12. Cdp-Diacylglycerol:L-Serine 3-Phosphatidyltransferase, EC 2.7.8.8
   L-Serine + CDP-diacylglycerol ⇌ CMP + H+ + ps_BS  (cytosol)
   Genes: cspu:CGC55_00290

13. L-Serine Ammonia-Lyase, EC 4.2.1.13, 4.3.1.17, 4.3.1.19
   L-Serine → NH3 + Pyruvate  (cytosol)
   Genes: cspu:CGC55_12765 or cspu:CGC55_08295

14. CYSTATHIONINE-BETA-SYNTHASE-RXN, EC 4.2.1.22
   L-Serine + Homocysteine ⇌ H2O + (2R)-2-azaniumyl-4-{[(2R)-2-azaniumyl-2-carboxylatoethyl]sulfanyl}butanoate  (cytosol)
   Genes: cspu:CGC55_02905

15. Homoserine Dehydrogenase, EC 1.1.1.3
   L-Homoserine + NAD ⇌ L-Aspartate4-semialdehyde + NADH + H+  (cytosol)
   Genes: cspu:CGC55_11820

16. Homoserine Dehydrogenase, EC 1.1.1.3
   NADP + L-Homoserine ⇌ NADPH + H+ + L-Aspartate4-semialdehyde  (cytosol)
   Genes: cspu:CGC55_11820

17. Aspartate-Semialdehyde Dehydrogenase, EC 1.2.1.11
   NADPH + H+ + 4-Phospho-L-aspartate ⇌ NADP + Phosphate + L-Aspartate4-semialdehyde  (cytosol)
   Genes: cspu:CGC55_09105 or kci:CKCE_0405

18. Aspartate Kinase, EC 2.7.2.4
   ATP + L-Aspartate ⇌ 4-Phospho-L-aspartate + ADP  (cytosol)
   Genes: cspu:CGC55_11820 or capn:CBG49_13240

19. D-Glycerate Dehydrogenase, EC 1.1.1.26, 1.1.1.29, 1.1.1.81
   Glycerate + NAD ⇌ Hydroxypyruvate + NADH + H+  (cytosol)
   Genes: cspu:CGC55_04415

20. ATP:L-homoserine O-phosphotransferase, EC 2.7.1.39
   ATP + L-Homoserine → O-Phospho-L-homoserine + ADP + H+  (cytosol)
   Genes: hsw:Hsw_PA0101

21. O-Phospho-L-Homoserine Phosphate-Lyase (Adding Water;L-Threonine-Forming), EC 4.2.3.1, 4.2.99.2
   O-Phospho-L-homoserine + H2O → Phosphate + L-Threonine  (cytosol)

22. L-serine dehydratase, EC 4.3.1.19
   L-Threonine → NH3 + 2-Oxobutyrate  (cytosol)
   Genes: cspu:CGC55_08295

Genes: cspu:CGC55_00480, cspu:CGC55_03365, cspu:CGC55_04190, cspu:CGC55_01995, cspu:CGC55_13275, cspu:CGC55_12310, cspu:CGC55_12305, djj:COP05_06865, cspu:CGC55_09095, cspu:CGC55_00290, cspu:CGC55_12765, cspu:CGC55_08295, cspu:CGC55_02905, col:AM608_01640, cspu:CGC55_11820, capn:CBG49_13240, cspu:CGC55_04410, cspu:CGC55_09105, kci:CKCE_0405, cspu:CGC55_04415, cspu:CGC55_10205, hsw:Hsw_PA0101

Subsystem: Glycine, serine and threonine metabolism